# Metabolic pathways - Micrococcus yunnanensis (part 3 of 6)
KEGG pathway myu01100
Organism: Micrococcus yunnanensis (Prokaryotes > Bacteria > Actinomycetota > Micrococcus)
Projected from a reference pathway through KEGG orthologs, so not all of it need apply to this organism.
Only part of this genome's gene assignments is listed here.

Pentose phosphate pathway (Pentose phosphate cycle) (module M00004, partly present)
3. 6-Phospho-D-gluconate <=> D-Ribulose 5-phosphate. 6-Phospho-D-gluconate + NADP+ <=> D-Ribulose 5-phosphate + CO2 + NADPH + H+ (R01528, EC 1.1.1.44). Catalysed by 6-phosphogluconate dehydrogenase: gndA (M8233_04405). Alternatively: 6-Phospho-D-gluconate + NAD+ <=> D-Ribulose 5-phosphate + CO2 + NADH + H+ (R10221, EC 1.1.1.343). Catalysed by 6-phosphogluconate dehydrogenase: gndA.
4. D-Ribulose 5-phosphate <=> D-Xylulose 5-phosphate. Reaction R01529 (rpe), as in step 4 of module M00007.
5. From the product of step 3: D-Ribulose 5-phosphate <=> D-Ribose 5-phosphate. Reaction R01056 (M8233_04575), as in step 5 of module M00007.
6. D-Ribose 5-phosphate + D-Xylulose 5-phosphate <=> Sedoheptulose 7-phosphate + D-Glyceraldehyde 3-phosphate. Reaction R01641 (tkt), as in step 3 of module M00007.
7. Sedoheptulose 7-phosphate + D-Glyceraldehyde 3-phosphate <=> D-Erythrose 4-phosphate + D-Fructose 6-phosphate. Reaction R08575 (tal), as in step 2 of module M00007.
8. D-Erythrose 4-phosphate + D-Xylulose 5-phosphate <=> D-Fructose 6-phosphate + D-Glyceraldehyde 3-phosphate. Reaction R01067 (tkt), as in step 1 of module M00007.
9. D-Fructose 6-phosphate <=> alpha-D-Glucose 6-phosphate. Reaction R13199 (M8233_05395), as in step 2 of module M00001.
10. alpha-D-Glucose 6-phosphate <=> beta-D-Glucose 6-phosphate (R02739, EC 5.3.1.9). Catalysed by glucose-6-phosphate isomerase: M8233_05395.

Riboflavin biosynthesis, plants and bacteria, GTP => riboflavin/FMN/FAD (module M00125, partly present)
1. GTP <=> 2,5-Diamino-6-(5-phospho-D-ribosylamino)pyrimidin-4(3H)-one. GTP + 4 H2O <=> Formate + 2,5-Diamino-6-(5-phospho-D-ribosylamino)pyrimidin-4(3H)-one + 2 Orthophosphate (R00425, EC 3.5.4.25). Catalysed by 3,4-dihydroxy 2-butanone 4-phosphate synthase / GTP cyclohydrolase II: M8233_05060.
2. 2,5-Diamino-6-(5-phospho-D-ribosylamino)pyrimidin-4(3H)-one <=> 5-Amino-6-(5'-phosphoribosylamino)uracil. 2,5-Diamino-6-(5-phospho-D-ribosylamino)pyrimidin-4(3H)-one + H2O <=> 5-Amino-6-(5'-phosphoribosylamino)uracil + Ammonia (R03459, EC 3.5.4.26). Catalysed by diaminohydroxyphosphoribosylaminopyrimidine deaminase / 5-amino-6-(5-phosphoribosylamino)uracil reductase: ribD (M8233_05050).
3. 5-Amino-6-(5'-phosphoribosylamino)uracil <=> 5-Amino-6-(5'-phospho-D-ribitylamino)uracil. 5-Amino-6-(5'-phospho-D-ribitylamino)uracil + NADP+ <=> 5-Amino-6-(5'-phosphoribosylamino)uracil + NADPH + H+ (R03458, EC 1.1.1.193). Catalysed by diaminohydroxyphosphoribosylaminopyrimidine deaminase / 5-amino-6-(5-phosphoribosylamino)uracil reductase: ribD.
4. 5-Amino-6-(5'-phospho-D-ribitylamino)uracil <=> 5-Amino-6-(1-D-ribitylamino)uracil. Reaction R07280.
5. New starting compound: D-Ribulose 5-phosphate <=> L-3,4-Dihydroxybutan-2-one 4-phosphate. D-Ribulose 5-phosphate <=> L-3,4-Dihydroxybutan-2-one 4-phosphate + Formate (R07281, EC 4.1.99.12). Catalysed by 3,4-dihydroxy 2-butanone 4-phosphate synthase / GTP cyclohydrolase II: M8233_05060.
6. 5-Amino-6-(1-D-ribitylamino)uracil + L-3,4-Dihydroxybutan-2-one 4-phosphate <=> 6,7-Dimethyl-8-(D-ribityl)lumazine. 5-Amino-6-(1-D-ribitylamino)uracil + L-3,4-Dihydroxybutan-2-one 4-phosphate <=> 6,7-Dimethyl-8-(D-ribityl)lumazine + 2 H2O + Orthophosphate (R04457, EC 2.5.1.78). Catalysed by 6,7-dimethyl-8-ribityllumazine synthase: ribH (M8233_05065).
7. 6,7-Dimethyl-8-(D-ribityl)lumazine <=> Riboflavin. 2 6,7-Dimethyl-8-(D-ribityl)lumazine <=> Riboflavin + 5-Amino-6-(1-D-ribitylamino)uracil (R00066, EC 2.5.1.9). Catalysed by riboflavin synthase: M8233_05055.
8. Riboflavin <=> FMN. ATP + Riboflavin <=> ADP + FMN (R00549, EC 2.7.1.26). Catalysed by riboflavin kinase / FMN adenylyltransferase: M8233_03265.
9. FMN <=> FAD. ATP + FMN <=> Diphosphate + FAD (R00161, EC 2.7.7.2). Catalysed by riboflavin kinase / FMN adenylyltransferase: M8233_03265.

Methionine biosynthesis, aspartate => homoserine => methionine (module M00017, partly present)
1. L-Aspartate <=> 4-Phospho-L-aspartate. Reaction R00480 (M8233_01105), as in step 1 of module M00016.
2. 4-Phospho-L-aspartate <=> L-Aspartate 4-semialdehyde. Reaction R02291 (asd), as in step 2 of module M00016.
3. L-Aspartate 4-semialdehyde <=> L-Homoserine. Reaction R01773 (M8233_03740), as in step 3 of module M00018. Alternatively: Reaction R01775 (M8233_03740), as in step 3 of module M00018.
4. L-Homoserine <=> O-Succinyl-L-homoserine. Succinyl-CoA + L-Homoserine <=> CoA + O-Succinyl-L-homoserine (R01777, EC 2.3.1.46). Catalysed by homoserine O-acetyltransferase/O-succinyltransferase: M8233_02830.
5. O-Succinyl-L-homoserine <=> L-Cystathionine. O-Succinyl-L-homoserine + L-Cysteine <=> L-Cystathionine + Succinate (R03260, EC 2.5.1.48). Catalysed by cystathionine gamma-synthase: M8233_08415, M8233_10075.
6. From the product of step 3: L-Homoserine <=> O-Phospho-L-homoserine. Reaction R01771 (thrB), as in step 4 of module M00018.
7. O-Phospho-L-homoserine <=> L-Cystathionine. Reaction R13363.
8. L-Cystathionine <=> L-Homocysteine. Reaction R01286.
9. L-Homocysteine <=> L-Methionine. 5-Methyltetrahydropteroyltri-L-glutamate + L-Homocysteine <=> Tetrahydropteroyltri-L-glutamate + L-Methionine (R04405, EC 2.1.1.14). Catalysed by 5-methyltetrahydropteroyltriglutamate--homocysteine methyltransferase: M8233_10065.

Heme biosynthesis, plants and bacteria, glutamate => heme (module M00121, partly present)
1. L-Glutamate <=> L-Glutamyl-tRNA(Glu). tRNA(Glu) + L-Glutamate + ATP <=> L-Glutamyl-tRNA(Glu) + Diphosphate + AMP (R05578, EC 6.1.1.17). Catalysed by glutamyl-tRNA synthetase: gluQRS (M8233_01135), gltX (M8233_04055).
2. L-Glutamyl-tRNA(Glu) <=> (S)-4-Amino-5-oxopentanoate. L-Glutamyl-tRNA(Glu) + NADPH + H+ <=> (S)-4-Amino-5-oxopentanoate + tRNA(Glu) + NADP+ (R04109, EC 1.2.1.70). Catalysed by glutamyl-tRNA reductase: M8233_07280.
3. (S)-4-Amino-5-oxopentanoate <=> 5-Aminolevulinate. 5-Aminolevulinate <=> (S)-4-Amino-5-oxopentanoate (R02272, EC 5.4.3.8). Catalysed by glutamate-1-semialdehyde 2,1-aminomutase: hemL (M8233_07225).
4. 5-Aminolevulinate <=> Porphobilinogen. 2 5-Aminolevulinate <=> Porphobilinogen + 2 H2O (R00036, EC 4.2.1.24). Catalysed by porphobilinogen synthase: hemB (M8233_07230).
5. Porphobilinogen <=> Hydroxymethylbilane. 4 Porphobilinogen + H2O <=> Hydroxymethylbilane + 4 Ammonia (R00084, EC 2.5.1.61). Catalysed by hydroxymethylbilane synthase: hemC (M8233_07255).
6. Hydroxymethylbilane <=> Uroporphyrinogen III. Reaction R03165.
7. Uroporphyrinogen III <=> Coproporphyrinogen III. Uroporphyrinogen III <=> Coproporphyrinogen III + 4 CO2 (R03197, EC 4.1.1.37). Catalysed by uroporphyrinogen decarboxylase: hemE (M8233_07275).
8. Coproporphyrinogen III <=> Protoporphyrinogen IX. Reaction R03220 or R06895.
9. Protoporphyrinogen IX <=> Protoporphyrin. Protoporphyrinogen IX + 3 Oxygen <=> Protoporphyrin + 3 Hydrogen peroxide (R03222, EC 1.3.3.4). Catalysed by protoporphyrinogen/coproporphyrinogen III oxidase: M8233_07270.
10. Protoporphyrin <=> Heme. Protoporphyrin + Fe2+ <=> Heme + 2 H+ (R00310, EC 4.98.1.1). Catalysed by protoporphyrin/coproporphyrin ferrochelatase: M8233_07260.

Menaquinone biosynthesis, chorismate (+ polyprenyl-PP) => menaquinol (module M00116, partly present)
1. Chorismate <=> Isochorismate (R01717, EC 5.4.4.2). Catalysed by menaquinone-specific isochorismate synthase: M8233_10230.
2. Isochorismate <=> 2-Succinyl-5-enolpyruvyl-6-hydroxy-3-cyclohexene-1-carboxylate. Isochorismate + 2-Oxoglutarate <=> 2-Succinyl-5-enolpyruvyl-6-hydroxy-3-cyclohexene-1-carboxylate + CO2 (R08165, EC 2.2.1.9). Catalysed by 2-succinyl-5-enolpyruvyl-6-hydroxy-3-cyclohexene-1-carboxylate synthase: menD (M8233_08490).
3. 2-Succinyl-5-enolpyruvyl-6-hydroxy-3-cyclohexene-1-carboxylate <=> (1R,6R)-6-Hydroxy-2-succinylcyclohexa-2,4-diene-1-carboxylate. Reaction R08166.
4. (1R,6R)-6-Hydroxy-2-succinylcyclohexa-2,4-diene-1-carboxylate <=> 2-Succinylbenzoate. 2-Succinylbenzoate + H2O <=> (1R,6R)-6-Hydroxy-2-succinylcyclohexa-2,4-diene-1-carboxylate (R04031, EC 4.2.1.113). Catalysed by o-succinylbenzoate synthase: M8233_08500.
5. 2-Succinylbenzoate <=> 2-Succinylbenzoyl-CoA. ATP + 2-Succinylbenzoate + CoA <=> AMP + Diphosphate + 2-Succinylbenzoyl-CoA (R04030, EC 6.2.1.26). Catalysed by o-succinylbenzoate---CoA ligase: M8233_08570.
6. 2-Succinylbenzoyl-CoA <=> 1,4-Dihydroxy-2-naphthoyl-CoA. 2-Succinylbenzoyl-CoA <=> 1,4-Dihydroxy-2-naphthoyl-CoA + H2O (R07263, EC 4.1.3.36). Catalysed by naphthoate synthase: M8233_08560.
7. 1,4-Dihydroxy-2-naphthoyl-CoA <=> 1,4-Dihydroxy-2-naphthoate. Reaction R07262.
8. 1,4-Dihydroxy-2-naphthoate + all-trans-Polyprenyl diphosphate <=> Demethylmenaquinol. all-trans-Polyprenyl diphosphate + 1,4-Dihydroxy-2-naphthoate <=> Demethylmenaquinol + Diphosphate + CO2 (R10757, EC 2.5.1.74). Catalysed by 1,4-dihydroxy-2-naphthoate polyprenyltransferase: M8233_08575.
9. Demethylmenaquinol <=> Menaquinol. Demethylmenaquinol + S-Adenosyl-L-methionine <=> Menaquinol + S-Adenosyl-L-homocysteine (R09736, EC 2.1.1.163). Catalysed by demethylmenaquinone methyltransferase / 2-methoxy-6-polyprenyl-1,4-benzoquinol methylase: M8233_10545.

Siroheme biosynthesis, glutamyl-tRNA => siroheme (module M00846, partly present)
1. L-Glutamyl-tRNA(Glu) <=> (S)-4-Amino-5-oxopentanoate. Reaction R04109 (M8233_07280), as in step 2 of module M00121.
2. (S)-4-Amino-5-oxopentanoate <=> 5-Aminolevulinate. Reaction R02272 (hemL), as in step 3 of module M00121.
3. 5-Aminolevulinate <=> Porphobilinogen. Reaction R00036 (hemB), as in step 4 of module M00121.
4. Porphobilinogen <=> Hydroxymethylbilane. Reaction R00084 (hemC), as in step 5 of module M00121.
5. Hydroxymethylbilane <=> Uroporphyrinogen III. Reaction R03165.
6. Uroporphyrinogen III <=> Precorrin 2. 2 S-Adenosyl-L-methionine + Uroporphyrinogen III <=> 2 S-Adenosyl-L-homocysteine + Precorrin 2 (R03194, EC 2.1.1.107). Catalysed by uroporphyrin-III C-methyltransferase / precorrin-2 dehydrogenase / sirohydrochlorin ferrochelatase: cobA (M8233_04675).
7. Precorrin 2 <=> Sirohydrochlorin. Precorrin 2 + NAD+ <=> Sirohydrochlorin + NADH + H+ (R03947, EC 1.3.1.76). Catalysed by uroporphyrin-III C-methyltransferase / precorrin-2 dehydrogenase / sirohydrochlorin ferrochelatase: cobA.
8. Sirohydrochlorin <=> Siroheme. Siroheme + 2 H+ <=> Fe2+ + Sirohydrochlorin (R02864, EC 4.99.1.4). Catalysed by uroporphyrin-III C-methyltransferase / precorrin-2 dehydrogenase / sirohydrochlorin ferrochelatase: cobA.

Phenylacetate degradation, phenylaxetate => acetyl-CoA/succinyl-CoA (module M00878, partly present)
1. Phenylacetic acid <=> Phenylacetyl-CoA. ATP + Phenylacetic acid + CoA <=> AMP + Diphosphate + Phenylacetyl-CoA (R02539, EC 6.2.1.30). Catalysed by phenylacetate-CoA ligase: M8233_09770.
2. Phenylacetyl-CoA <=> 2-(1,2-Epoxy-1,2-dihydrophenyl)acetyl-CoA. Phenylacetyl-CoA + Oxygen + NADPH + H+ <=> 2-(1,2-Epoxy-1,2-dihydrophenyl)acetyl-CoA + H2O + NADP+ (R09838, EC 1.14.13.149). Catalysed by ring-1,2-phenylacetyl-CoA epoxidase subunit PaaA: paaA (M8233_09680); ring-1,2-phenylacetyl-CoA epoxidase subunit PaaB: paaB (M8233_09685); ring-1,2-phenylacetyl-CoA epoxidase subunit PaaC: paaC (M8233_09690); ring-1,2-phenylacetyl-CoA epoxidase subunit PaaD: paaJ (M8233_09695); ring-1,2-phenylacetyl-CoA epoxidase subunit PaaE: paaK (M8233_09700).
3. 2-(1,2-Epoxy-1,2-dihydrophenyl)acetyl-CoA <=> 2-Oxepin-2(3H)-ylideneacetyl-CoA. Reaction R09837.
4. 2-Oxepin-2(3H)-ylideneacetyl-CoA <=> 3-Oxo-5,6-dehydrosuberyl-CoA semialdehyde. 2-Oxepin-2(3H)-ylideneacetyl-CoA + H2O <=> 3-Oxo-5,6-dehydrosuberyl-CoA semialdehyde (R09836, EC 3.3.2.12). Catalysed by oxepin-CoA hydrolase / 3-oxo-5,6-dehydrosuberyl-CoA semialdehyde dehydrogenase: paaZ (M8233_09750).
5. 3-Oxo-5,6-dehydrosuberyl-CoA semialdehyde <=> 3-Oxo-5,6-dehydrosuberyl-CoA. 3-Oxo-5,6-dehydrosuberyl-CoA semialdehyde + NADP+ + H2O <=> 3-Oxo-5,6-dehydrosuberyl-CoA + NADPH + H+ (R09820, EC 1.2.1.91). Catalysed by oxepin-CoA hydrolase / 3-oxo-5,6-dehydrosuberyl-CoA semialdehyde dehydrogenase: paaZ.
6. 3-Oxo-5,6-dehydrosuberyl-CoA <=> 5-Carboxy-2-pentenoyl-CoA. Reaction R09839.
7. 5-Carboxy-2-pentenoyl-CoA <=> (3S)-3-Hydroxyadipyl-CoA. 5-Carboxy-2-pentenoyl-CoA + H2O <=> (3S)-3-Hydroxyadipyl-CoA (R06942, EC 4.2.1.17). Catalysed by enoyl-CoA hydratase: M8233_01220; 3-hydroxyacyl-CoA dehydrogenase / enoyl-CoA hydratase / 3-hydroxybutyryl-CoA epimerase: M8233_09860.
8. (3S)-3-Hydroxyadipyl-CoA <=> 3-Oxoadipyl-CoA. (3S)-3-Hydroxyadipyl-CoA + NAD+ <=> 3-Oxoadipyl-CoA + NADH + H+ (R06941, EC 1.1.1.157, 1.1.1.35). Catalysed by 3-hydroxybutyryl-CoA dehydrogenase: M8233_09725, M8233_09755; 3-hydroxyacyl-CoA dehydrogenase / enoyl-CoA hydratase / 3-hydroxybutyryl-CoA epimerase: M8233_09860.
9. 3-Oxoadipyl-CoA <=> Succinyl-CoA. Succinyl-CoA + Acetyl-CoA <=> CoA + 3-Oxoadipyl-CoA (R00829, EC 2.3.1.16). Catalysed by acetyl-CoA acyltransferase: M8233_09270.

Heme biosynthesis, bacteria, glutamyl-tRNA => coproporphyrin III => heme (module M00926, partly present)
1. L-Glutamyl-tRNA(Glu) <=> (S)-4-Amino-5-oxopentanoate. Reaction R04109 (M8233_07280), as in step 2 of module M00121.
2. (S)-4-Amino-5-oxopentanoate <=> 5-Aminolevulinate. Reaction R02272 (hemL), as in step 3 of module M00121.
3. 5-Aminolevulinate <=> Porphobilinogen. Reaction R00036 (hemB), as in step 4 of module M00121.
4. Porphobilinogen <=> Hydroxymethylbilane. Reaction R00084 (hemC), as in step 5 of module M00121.
5. Hydroxymethylbilane <=> Uroporphyrinogen III. Reaction R03165.
6. Uroporphyrinogen III <=> Coproporphyrinogen III. Reaction R03197 (hemE), as in step 7 of module M00121.
7. Coproporphyrinogen III <=> Coproporphyrin III. Coproporphyrinogen III + 3 Oxygen <=> Coproporphyrin III + 3 Hydrogen peroxide (R04178, EC 1.3.3.15). Catalysed by protoporphyrinogen/coproporphyrinogen III oxidase: M8233_07270.
8. Coproporphyrin III <=> Fe-coproporphyrin III. Fe-coproporphyrin III + 2 H+ <=> Coproporphyrin III + Fe2+ (R11329, EC 4.99.1.9). Catalysed by protoporphyrin/coproporphyrin ferrochelatase: M8233_07260.
9. Fe-coproporphyrin III <=> Heme. Reaction R11522.

Shikimate pathway, phosphoenolpyruvate + erythrose-4P => chorismate (module M00022, partly present)
1. Phosphoenolpyruvate + D-Erythrose 4-phosphate <=> 2-Dehydro-3-deoxy-D-arabino-heptonate 7-phosphate. Phosphoenolpyruvate + D-Erythrose 4-phosphate + H2O <=> 2-Dehydro-3-deoxy-D-arabino-heptonate 7-phosphate + Orthophosphate (R01826, EC 2.5.1.54). Catalysed by 3-deoxy-7-phosphoheptulonate synthase: M8233_06605.
2. 2-Dehydro-3-deoxy-D-arabino-heptonate 7-phosphate <=> 3-Dehydroquinate. 2-Dehydro-3-deoxy-D-arabino-heptonate 7-phosphate <=> 3-Dehydroquinate + Orthophosphate (R03083, EC 4.2.3.4). Catalysed by 3-dehydroquinate synthase: aroB (M8233_06020).
3. 3-Dehydroquinate <=> 3-Dehydroshikimate. 3-Dehydroquinate <=> 3-Dehydroshikimate + H2O (R03084, EC 4.2.1.10). Catalysed by 3-dehydroquinate dehydratase II: aroQ (M8233_10205).
4. 3-Dehydroshikimate <=> Shikimate. Reaction R02413.
5. Shikimate <=> Shikimate 3-phosphate. ATP + Shikimate <=> ADP + Shikimate 3-phosphate (R02412, EC 2.7.1.71). Catalysed by shikimate kinase: M8233_06025.
6. Shikimate 3-phosphate <=> 5-O-(1-Carboxyvinyl)-3-phosphoshikimate. Phosphoenolpyruvate + Shikimate 3-phosphate <=> Orthophosphate + 5-O-(1-Carboxyvinyl)-3-phosphoshikimate (R03460, EC 2.5.1.19). Catalysed by 3-phosphoshikimate 1-carboxyvinyltransferase: aroA (M8233_03575).
7. 5-O-(1-Carboxyvinyl)-3-phosphoshikimate <=> Chorismate. 5-O-(1-Carboxyvinyl)-3-phosphoshikimate <=> Chorismate + Orthophosphate (R01714, EC 4.2.3.5). Catalysed by chorismate synthase: aroC (M8233_06030).

Tryptophan biosynthesis, chorismate => tryptophan (module M00023, partly present)
1. Chorismate <=> Anthranilate. Chorismate + Ammonia <=> Anthranilate + Pyruvate + H2O (R00985, EC 4.1.3.27). Catalysed by anthranilate synthase component I: M8233_05155. Alternatively: Chorismate + L-Glutamine <=> Anthranilate + Pyruvate + L-Glutamate (R00986, EC 4.1.3.27). Catalysed by anthranilate synthase component I: M8233_05155.
2. Anthranilate <=> N-(5-Phospho-D-ribosyl)anthranilate. N-(5-Phospho-D-ribosyl)anthranilate + Diphosphate <=> Anthranilate + 5-Phospho-alpha-D-ribose 1-diphosphate (R01073, EC 2.4.2.18). Catalysed by anthranilate phosphoribosyltransferase: trpD (M8233_05750).
3. N-(5-Phospho-D-ribosyl)anthranilate <=> 1-(2-Carboxyphenylamino)-1-deoxy-D-ribulose 5-phosphate (R03509, EC 5.3.1.24). Catalysed by phosphoribosyl isomerase A: priA.
4. 1-(2-Carboxyphenylamino)-1-deoxy-D-ribulose 5-phosphate <=> Indoleglycerol phosphate. 1-(2-Carboxyphenylamino)-1-deoxy-D-ribulose 5-phosphate <=> Indoleglycerol phosphate + CO2 + H2O (R03508, EC 4.1.1.48). Catalysed by indole-3-glycerol phosphate synthase: trpC (M8233_05170).
5. Indoleglycerol phosphate <=> L-Tryptophan. L-Serine + Indoleglycerol phosphate <=> L-Tryptophan + D-Glyceraldehyde 3-phosphate + H2O (R02722, EC 4.2.1.20). Catalysed by tryptophan synthase alpha chain: trpA (M8233_05180); tryptophan synthase beta chain: trpB (M8233_05175), trpB (M8233_10755).

De novo pyrimidine biosynthesis, glutamine (+ PRPP) => UMP (module M00051, partly present)
1. L-Glutamine <=> Carbamoyl phosphate. 2 ATP + L-Glutamine + HCO3- + H2O <=> 2 ADP + Orthophosphate + L-Glutamate + Carbamoyl phosphate (R00575, EC 6.3.5.5). Catalysed by carbamoyl-phosphate synthase large subunit: carB (M8233_05980); carbamoyl-phosphate synthase small subunit: carA (M8233_05985).
2. Carbamoyl phosphate <=> N-Carbamoyl-L-aspartate. Carbamoyl phosphate + L-Aspartate <=> Orthophosphate + N-Carbamoyl-L-aspartate (R01397, EC 2.1.3.2). Catalysed by aspartate carbamoyltransferase catalytic subunit: M8233_06000.
3. N-Carbamoyl-L-aspartate <=> (S)-Dihydroorotate. (S)-Dihydroorotate + H2O <=> N-Carbamoyl-L-aspartate (R01993, EC 3.5.2.3). Catalysed by dihydroorotase: M8233_05995.
4. (S)-Dihydroorotate <=> Orotate. (S)-Dihydroorotate + Quinone <=> Orotate + Hydroquinone (R01868, EC 1.3.5.2). Catalysed by dihydroorotate dehydrogenase: M8233_05815.
5. Orotate + 5-Phospho-alpha-D-ribose 1-diphosphate <=> Orotidine 5'-phosphate. Orotidine 5'-phosphate + Diphosphate <=> Orotate + 5-Phospho-alpha-D-ribose 1-diphosphate (R01870, EC 2.4.2.10). Catalysed by orotate phosphoribosyltransferase: pyrE (M8233_00740).
6. Orotidine 5'-phosphate <=> UMP. Orotidine 5'-phosphate <=> UMP + CO2 (R00965, EC 4.1.1.23). Catalysed by orotidine-5'-phosphate decarboxylase: pyrF (M8233_05975).

Leucine degradation, leucine => acetoacetate + acetyl-CoA (module M00036, partly present)
1. L-Leucine <=> 4-Methyl-2-oxopentanoate. L-Leucine + 2-Oxoglutarate <=> 4-Methyl-2-oxopentanoate + L-Glutamate (R01090, EC 2.6.1.42). Catalysed by branched-chain amino acid aminotransferase: M8233_04035.
2. 4-Methyl-2-oxopentanoate + Enzyme N6-(lipoyl)lysine => [Dihydrolipoyllysine-residue (2-methylpropanoyl)transferase] S-(3-methylbutanoyl)dihydrolipoyllysine. 4-Methyl-2-oxopentanoate + Thiamin diphosphate <=> 3-Methyl-1-hydroxybutyl-ThPP + CO2 (R07601, EC 1.2.4.4). Catalysed by 2-oxoisovalerate dehydrogenase E1 component subunit alpha: pdhA (M8233_03135), M8233_08525; 2-oxoisovalerate dehydrogenase E1 component subunit beta: M8233_03140, M8233_08520. Then: 3-Methyl-1-hydroxybutyl-ThPP + Enzyme N6-(lipoyl)lysine <=> [Dihydrolipoyllysine-residue (2-methylpropanoyl)transferase] S-(3-methylbutanoyl)dihydrolipoyllysine + Thiamin diphosphate (R07602, EC 1.2.4.4). Catalysed by 2-oxoisovalerate dehydrogenase E1 component subunit alpha: pdhA, M8233_08525; 2-oxoisovalerate dehydrogenase E1 component subunit beta: M8233_03140, M8233_08520.
3. [Dihydrolipoyllysine-residue (2-methylpropanoyl)transferase] S-(3-methylbutanoyl)dihydrolipoyllysine <=> 3-Methylbutanoyl-CoA + Enzyme N6-(dihydrolipoyl)lysine. 3-Methylbutanoyl-CoA + Enzyme N6-(dihydrolipoyl)lysine <=> CoA + [Dihydrolipoyllysine-residue (2-methylpropanoyl)transferase] S-(3-methylbutanoyl)dihydrolipoyllysine (R04097, EC 2.3.1.168). Catalysed by 2-oxoisovalerate dehydrogenase E2 component (dihydrolipoyl transacylase): M8233_03145, M8233_08515.
4. Enzyme N6-(dihydrolipoyl)lysine <=> Enzyme N6-(lipoyl)lysine. Reaction R07618 (lpdA), as in step 6 of module M00009.
5. From the product of step 3: 3-Methylbutanoyl-CoA <=> 3-Methylcrotonyl-CoA. Reaction R04095.
6. 3-Methylcrotonyl-CoA <=> 3-Methylglutaconyl-CoA. ATP + 3-Methylcrotonyl-CoA + HCO3- <=> ADP + Orthophosphate + 3-Methylglutaconyl-CoA (R04138, EC 6.4.1.4). Catalysed by 3-methylcrotonyl-CoA carboxylase alpha subunit: M8233_03165; 3-methylcrotonyl-CoA carboxylase beta subunit: M8233_03160.
7. 3-Methylglutaconyl-CoA <=> (S)-3-Hydroxy-3-methylglutaryl-CoA. Reaction R02085.
8. (S)-3-Hydroxy-3-methylglutaryl-CoA <=> Acetoacetate. Reaction R01360.

Thiamine biosynthesis, prokaryotes, AIR (+ DXP/glycine) => TMP/TPP (module M00895, partly present)
1. Sulfur-carrier protein <=> Adenylyl-[sulfur-carrier protein]. Reaction R07459.
2. Adenylyl-[sulfur-carrier protein] <=> Thiocarboxy-[sulfur-carrier protein]. Reaction R07461.
3. New starting compound: Glycine <=> Iminoglycine. Glycine + Oxygen <=> Iminoglycine + Hydrogen peroxide (R07463, EC 1.4.3.19). Catalysed by glycine oxidase: M8233_03710.
4. 1-Deoxy-D-xylulose 5-phosphate + Iminoglycine + Thiocarboxy-[sulfur-carrier protein] <=> 2-[(2R,5Z)-2-Carboxy-4-methylthiazol-5(2H)-ylidene]ethyl phosphate. 1-Deoxy-D-xylulose 5-phosphate + Iminoglycine + Thiocarboxy-[sulfur-carrier protein] <=> 2-[(2R,5Z)-2-Carboxy-4-methylthiazol-5(2H)-ylidene]ethyl phosphate + Sulfur-carrier protein + 2 H2O (R10247, EC 2.8.1.10). Catalysed by thiazole synthase: M8233_03720.
5. 2-[(2R,5Z)-2-Carboxy-4-methylthiazol-5(2H)-ylidene]ethyl phosphate <=> 2-(2-Carboxy-4-methylthiazol-5-yl)ethyl phosphate. Reaction R09977.
6. New starting compound: Aminoimidazole ribotide <=> 4-Amino-2-methyl-5-(phosphooxymethyl)pyrimidine. Aminoimidazole ribotide + S-Adenosyl-L-methionine <=> 4-Amino-2-methyl-5-(phosphooxymethyl)pyrimidine + 5'-Deoxyadenosine + L-Methionine + Formate + CO (R03472, EC 4.1.99.17). Catalysed by phosphomethylpyrimidine synthase: thiC (M8233_03685).
7. 4-Amino-2-methyl-5-(phosphooxymethyl)pyrimidine <=> 4-Amino-5-hydroxymethyl-2-methylpyrimidine diphosphate. ATP + 4-Amino-2-methyl-5-(phosphooxymethyl)pyrimidine <=> ADP + 4-Amino-5-hydroxymethyl-2-methylpyrimidine diphosphate (R04509, EC 2.7.4.7). Catalysed by hydroxymethylpyrimidine/phosphomethylpyrimidine kinase: thiD (M8233_03695).
8. 4-Amino-5-hydroxymethyl-2-methylpyrimidine diphosphate + 2-(2-Carboxy-4-methylthiazol-5-yl)ethyl phosphate <=> Thiamin monophosphate. 4-Amino-5-hydroxymethyl-2-methylpyrimidine diphosphate + 2-(2-Carboxy-4-methylthiazol-5-yl)ethyl phosphate <=> Thiamin monophosphate + Diphosphate + CO2 (R10712, EC 2.5.1.3). Catalysed by thiamine-phosphate pyrophosphorylase: thiE (M8233_03705).
9. Thiamin monophosphate <=> Thiamin diphosphate. ATP + Thiamin monophosphate <=> ADP + Thiamin diphosphate (R00617, EC 2.7.4.16). Catalysed by thiamine-monophosphate kinase: M8233_04090.

Trehalose biosynthesis, D-glucose-1P => trehalose (module M00565, partly present)
1. D-Glucose 1-phosphate <=> ADP-glucose. ATP + D-Glucose 1-phosphate <=> Diphosphate + ADP-glucose (R00948, EC 2.7.7.27). Catalysed by glucose-1-phosphate adenylyltransferase: M8233_01450, glgC (M8233_05530).
2. ADP-glucose <=> Amylose. Reaction R02421.
3. Amylose <=> Starch (R02110, EC 2.4.1.18). Catalysed by 1,4-alpha-glucan branching enzyme: glgB (M8233_01690).
4. Starch <=> Maltodextrin. Starch + n H2O <=> (n+1) Maltodextrin (R11261, EC 3.2.1.68). Catalysed by isoamylase: glgX (M8233_08005).
5. Maltodextrin <=> 1-alpha-D-[(1->4)-alpha-D-Glucosyl](n-1)-alpha-D-glucopyranoside (R01824, EC 5.4.99.15). Catalysed by (1->4)-alpha-D-glucan 1-alpha-D-glucosylmutase: treY (M8233_01755).
6. 1-alpha-D-[(1->4)-alpha-D-Glucosyl](n-1)-alpha-D-glucopyranoside <=> alpha,alpha-Trehalose. 1-alpha-D-[(1->4)-alpha-D-Glucosyl](n-1)-alpha-D-glucopyranoside + H2O <=> alpha,alpha-Trehalose + Maltodextrin (R11256, EC 3.2.1.141). Catalysed by maltooligosyltrehalose trehalohydrolase: treZ (M8233_01760).

NAD biosynthesis, aspartate => quinolinate => NAD (module M00115, partly present)
1. L-Aspartate <=> Iminoaspartate. Reaction R00481 or R07410 or R07407.
2. Iminoaspartate <=> Quinolinate. Quinolinate + 2 H2O + Orthophosphate <=> Iminoaspartate + Glycerone phosphate (R04292, EC 2.5.1.72). Catalysed by quinolinate synthase: nadA (M8233_07500).
3. Quinolinate <=> Nicotinate D-ribonucleotide. Nicotinate D-ribonucleotide + Diphosphate + CO2 <=> Quinolinate + 5-Phospho-alpha-D-ribose 1-diphosphate (R03348, EC 2.4.2.19). Catalysed by nicotinate-nucleotide pyrophosphorylase (carboxylating): nadC (M8233_07505).
4. Nicotinate D-ribonucleotide <=> Deamino-NAD+. ATP + Nicotinate D-ribonucleotide <=> Diphosphate + Deamino-NAD+ (R03005, EC 2.7.7.18). Catalysed by nicotinate-nucleotide adenylyltransferase: nadD (M8233_04750).
5. Deamino-NAD+ <=> NAD+. ATP + Deamino-NAD+ + Ammonia <=> AMP + Diphosphate + NAD+ (R00189, EC 6.3.1.5). Catalysed by NAD+ synthase: nadE (M8233_00730).

Pantothenate biosynthesis, valine/L-aspartate => pantothenate (module M00119, partly present)
1. L-Valine <=> 3-Methyl-2-oxobutanoic acid. Reaction R01214 (M8233_04035), as in step 5 of module M00019.
2. 3-Methyl-2-oxobutanoic acid <=> 2-Dehydropantoate. 5,10-Methylenetetrahydrofolate + 3-Methyl-2-oxobutanoic acid + H2O <=> Tetrahydrofolate + 2-Dehydropantoate (R01226, EC 2.1.2.11). Catalysed by 3-methyl-2-oxobutanoate hydroxymethyltransferase: panB (M8233_06445).
3. 2-Dehydropantoate <=> (R)-Pantoate. Reaction R02472.
4. New starting compound: L-Aspartate <=> beta-Alanine. L-Aspartate <=> beta-Alanine + CO2 (R00489, EC 4.1.1.11). Catalysed by aspartate 1-decarboxylase: M8233_09740.
5. (R)-Pantoate + beta-Alanine <=> Pantothenate. ATP + (R)-Pantoate + beta-Alanine <=> AMP + Diphosphate + Pantothenate (R02473, EC 6.3.2.1). Catalysed by pantoate--beta-alanine ligase: panC (M8233_00420).

Fatty acid biosynthesis, initiation (module M00082, partly present)
1. Acetyl-CoA <=> Malonyl-CoA. ATP + Acetyl-CoA + HCO3- <=> ADP + Orthophosphate + Malonyl-CoA (R00742, EC 6.4.1.2). Catalysed by acetyl-CoA/propionyl-CoA/long-chain acyl-CoA carboxylase, biotin carboxylase, biotin carboxyl carrier protein: M8233_02730, M8233_09135.
2. Malonyl-CoA <=> Malonyl-[acyl-carrier protein]. Malonyl-CoA + Acyl-carrier protein <=> CoA + Malonyl-[acyl-carrier protein] (R01626, EC 2.3.1.39). Catalysed by [acyl-carrier-protein] S-malonyltransferase: M8233_04345.
3. From the substrate of step 1: Acetyl-CoA <=> Acetyl-[acyl-carrier protein]. Reaction R01624.
4. Acetyl-[acyl-carrier protein] + Malonyl-[acyl-carrier protein] <=> Acetoacetyl-[acp]. Acetyl-[acyl-carrier protein] + Malonyl-[acyl-carrier protein] <=> Acetoacetyl-[acp] + CO2 + Acyl-carrier protein (R04355, EC 2.3.1.179). Catalysed by 3-oxoacyl-[acyl-carrier-protein] synthase II: fabF (M8233_04330).
Alternative to steps 3-4: Acetyl-CoA + Malonyl-[acyl-carrier protein] <=> Acetoacetyl-[acp]. Acetyl-CoA + Malonyl-[acyl-carrier protein] <=> Acetoacetyl-[acp] + CoA + CO2 (R10707, EC 2.3.1.180). Catalysed by 3-oxoacyl-[acyl-carrier-protein] synthase III: M8233_04340.

Phenylalanine biosynthesis, chorismate => phenylpyruvate => phenylalanine (module M00024, partly present)
1. Chorismate <=> Prephenate (R01715, EC 5.4.99.5). Catalysed by chorismate mutase: M8233_07085.
2. Prephenate <=> Phenylpyruvate. Prephenate <=> Phenylpyruvate + H2O + CO2 (R01373, EC 4.2.1.51). Catalysed by prephenate dehydratase: pheA (M8233_00285).
3. Phenylpyruvate <=> L-Phenylalanine. L-Phenylalanine + 2-Oxoglutarate <=> Phenylpyruvate + L-Glutamate (R00694, EC 2.6.1.1, 2.6.1.9). Catalysed by aspartate aminotransferase: M8233_08290; histidinol-phosphate aminotransferase: M8233_03405, M8233_09655.

Tyrosine biosynthesis, chorismate => HPP => tyrosine (module M00025, partly present)
1. Chorismate <=> Prephenate. Reaction R01715 (M8233_07085), as in step 1 of module M00024.
2. Prephenate <=> 3-(4-Hydroxyphenyl)pyruvate. Prephenate + NAD+ <=> 3-(4-Hydroxyphenyl)pyruvate + CO2 + NADH + H+ (R01728, EC 1.3.1.12). Catalysed by prephenate dehydrogenase: M8233_06745.
3. 3-(4-Hydroxyphenyl)pyruvate <=> L-Tyrosine. L-Tyrosine + 2-Oxoglutarate <=> 3-(4-Hydroxyphenyl)pyruvate + L-Glutamate (R00734, EC 2.6.1.1, 2.6.1.9). Catalysed by aspartate aminotransferase: M8233_08290; histidinol-phosphate aminotransferase: M8233_03405, M8233_09655.

GABA (gamma-Aminobutyrate) shunt (module M00027, partly present)
1. L-Glutamate <=> 4-Aminobutanoate. Reaction R00261.
2. 4-Aminobutanoate <=> Succinate semialdehyde. 4-Aminobutanoate + 2-Oxoglutarate <=> Succinate semialdehyde + L-Glutamate (R01648, EC 2.6.1.19). Catalysed by 4-aminobutyrate aminotransferase / (S)-3-amino-2-methylpropionate transaminase / 5-aminovalerate transaminase: gabT (M8233_04810).
